Pathway: Quorum sensing - Stenotrophomonas sp. ASS1
KEGG pathway stes02024
Organism: Stenotrophomonas sp. ASS1 (Prokaryotes > Bacteria > other Gammaproteobacteria > Stenotrophomonas)
Genes are placed on KEGG's reference pathway by orthology. The organism may not use every step.
Class: Cellular Processes > Cellular community - prokaryotes

Quorum sensing (QS) is a regulatory system that allows bacteria to share information about cell density and adjust gene expression accordingly. All QS bacteria produce and release chemical signal molecules called autoinducers (AIs) that increase in concentration as a function of cell density. The most commonly studied AIs belong to one of the following three categories: acylated homoserine lactones, also referred to as AI-1, used by Gram-negative bacteria; peptide signals, used by Gram-positive bacteria; and AI-2, used by both Gram-negative and Gram-positive bacteria. QS can be divided into at least 4 steps: production of AIs by the bacterial cell; release of AIs, either actively or passively, into the surrounding environment; recognition of AIs by specific receptors; and leading to changes in gene regulation once they exceed a threshold concentration. The processes controlled by QS include virulence, competence, conjugation, antibiotic production, motility, sporulation, and biofilm formation.

## Interactions and regulation (reference wiring, genes placed by orthology)
* Key: -> activation, -| inhibition, => induced expression, =| repressed expression, --- binding, -+- dissociation, ..> indirect effect, -/- lost interaction, ... state change.
* MG068_09770 [ACSL] is linked to MG068_09760 [rpfC]/MG068_20205 [rpfC] via cis-11-Methyl-2-dodecenoic acid
* MG068_09760 [rpfC]/MG068_20205 [rpfC] -> MG068_09755 [rpfG] (phosphorylation)
* MG068_09765 [rpfF] is linked to MG068_09760 [rpfC]/MG068_20205 [rpfC] via cis-11-Methyl-2-dodecenoic acid
* MG068_19225 [crp] => MG068_06035 [zur]

## Genes
* MG068_07480: RNA chaperone Hfq [K03666]
* MG068_19260: anthranilate synthase component I [K01657; EC 4.1.3.27]
* MG068_19250: aminodeoxychorismate/anthranilate synthase component II [K01658; EC 4.1.3.27]
* MG068_15975: glycosyltransferase family 2 protein [K12990; EC 2.4.1.-]
* MG068_03915: 3-deoxy-7-phosphoheptulonate synthase class II [K01626; EC 2.5.1.54]
* MG068_18675: 3-deoxy-7-phosphoheptulonate synthase [K01626; EC 2.5.1.54]
* MG068_01425: DNA-binding response regulator [K07667]
* MG068_08060: LuxR family transcriptional regulator [K18098]
* MG068_09765: enoyl-CoA hydratase [K13816]
* MG068_09770: long-chain fatty acid--CoA ligase [K01897; EC 6.2.1.3]
* MG068_09760: response regulator [K10715; EC 2.7.13.3]
* MG068_20205: response regulator [K10715; EC 2.7.13.3]
* MG068_09755: two-component system response regulator [K13815]
* MG068_19225: cAMP-activated global transcriptional regulator CRP [K10914]
* MG068_06035: transcriptional repressor [K09823]
* ribA (MG068_18480): GTP cyclohydrolase II RibA [K01497; EC 3.5.4.25]
* ribD (MG068_02910): bifunctional diaminohydroxyphosphoribosylaminopyrimidine deaminase/5-amino-6-(5-phosphoribosylamino)uracil reductase RibD [K11752; EC 3.5.4.26, 1.1.1.193]
* MG068_06425: multidrug RND transporter [K18139]
* MG068_06505: TolC family protein [K18139]
* MG068_17935: transporter [K18139]
* MG068_20965: membrane protein insertase YidC [K03217]
* MG068_02750: protease [K14645; EC 3.4.21.-]
* MG068_03570: peptidase S8 [K14645; EC 3.4.21.-]
* MG068_08095: peptidase S8 [K14645; EC 3.4.21.-]
* MG068_03700: preprotein translocase subunit SecE [K03073]
* MG068_14655: preprotein translocase subunit SecG [K03075]
* MG068_03875: preprotein translocase subunit SecY [K03076]
* MG068_08645: preprotein translocase subunit YajC [K03210]
* MG068_03090: preprotein translocase subunit SecA [K03070; EC 7.4.2.8]
* MG068_07910: signal recognition particle-docking protein FtsY [K03110]
* MG068_00620: protein-export protein SecB [K03071]
* MG068_05725: signal recognition particle protein [K03106; EC 3.6.5.4]
* MG068_07605: phospholipase C, phosphocholine-specific [K01114; EC 3.1.4.3]

## Compounds on the reference map, across all species
Oxygen; Orthophosphate; Sulfate; Succinate semialdehyde; 4-Aminobutanoate; L-Noradrenaline; L-Adrenaline; L-Fucose; N-Butyryl-L-homoserine lactone; N-(3-Oxooctanoyl)homoserine lactone; N-Heptanoylhomoserine lactone; N-(3-Hydroxy-7-cis-tetradecenoyl)homoserine lactone; 2-Heptyl-3-hydroxy-quinolone; AI-2; 3',5'-Cyclic diGMP; CAI-1; N-Acyl-L-homoserine lactone; cis-11-Methyl-2-dodecenoic acid; 2-Heptyl-4(1H)-quinolone; N-(4-Coumaroyl)-L-homoserine lactone; (4S)-4-Hydroxy-5-phosphooxypentane-2,3-dione; N-(3-Hydroxybutanoyl)-L-homoserine lactone; N-Hexanoyl-L-homoserine lactone; N-(3-Oxohexanoyl)-L-homoserine lactone; N-Octanoyl-L-homoserine lactone; N-3-Hydroxyoctanoyl-L-homoserine lactone; N-3-Oxo-dodecanoyl-L-homoserine lactone; cis-2-Dodecenoic acid; AIP-1; CSP; CSP; Blp; SHP2; SHP3; cCF10; iCF10; cAD1; iAD1; ComX pheromone; PhrA pentapeptide; PhrC pentapeptide; PhrE pentapeptide; PhrF pentapeptide; PhrG pentapeptide; PhrH pentapeptide; PhrK pentapeptide; NprX peptide; PapR peptide; AIP-2; AIP-3; AIP-4; AgrD peptide; AgrD1 peptide; GBAP; R-THMF

## Related pathways
* Flagellar assembly
